Alanine, aspartate and glutamate metabolism - Pectobacterium parmentieri SCC3193
KEGG pathway pec00250
Organism: Pectobacterium parmentieri SCC3193 (Prokaryotes > Bacteria > Enterobacteria > Pectobacterium)
The steps and any description are KEGG's general ones. This genome's genes are matched to them by orthology.
Class: Metabolism > Amino acid metabolism

GABA (gamma-Aminobutyrate) shunt (module M00027, partly present)
1. L-Glutamate => 4-Aminobutanoate. Reaction R00261. No gene is listed for this step.
2. 4-Aminobutanoate <=> Succinate semialdehyde. 4-Aminobutanoate + 2-Oxoglutarate <=> Succinate semialdehyde + L-Glutamate (R01648, EC 2.6.1.19). Catalysed by 4-aminobutyrate aminotransferase: W5S_2519.
3. Succinate semialdehyde => Succinate. Succinate semialdehyde + NAD+ + H2O <=> Succinate + NADH + H+ (R00713, EC 1.2.1.16). Catalysed by succinate-semialdehyde dehydrogenase / glutarate-semialdehyde dehydrogenase: W5S_2518. Alternatively: Succinate semialdehyde + NADP+ + H2O <=> Succinate + NADPH + H+ (R00714, EC 1.2.1.16, 1.2.1.79). Catalysed by succinate-semialdehyde dehydrogenase / glutarate-semialdehyde dehydrogenase: W5S_2518.

Further reactions
  L-Glutamate <=> Ammonia + 2-Oxoglutarate. L-Glutamate + NADP+ + H2O <=> 2-Oxoglutarate + Ammonia + NADPH + H+ (R00248, EC 1.4.1.13, 1.4.1.4). Catalysed by glutamate dehydrogenase (NADP+): W5S_4662; glutamate synthase (NADPH) large chain: W5S_0319; glutamate synthase (NADPH) small chain: W5S_0318.
  L-Glutamine + 2-Oxoglutarate => L-Glutamate. 2 L-Glutamate + NADP+ <=> L-Glutamine + 2-Oxoglutarate + NADPH + H+ (R00114, EC 1.4.1.13). Catalysed by glutamate synthase (NADPH) large chain: W5S_0319; glutamate synthase (NADPH) small chain: W5S_0318.
  L-Glutamate => L-Glutamine. ATP + L-Glutamate + Ammonia <=> ADP + Orthophosphate + L-Glutamine (R00253, EC 6.3.1.2). Catalysed by glutamine synthetase: W5S_4685.
  L-Glutamine => Ammonia + L-Glutamate. L-Glutamine + H2O <=> L-Glutamate + Ammonia (R00256, EC 6.3.5.5). Catalysed by carbamoyl-phosphate synthase large subunit: W5S_3989; carbamoyl-phosphate synthase small subunit: W5S_3990.
  L-Glutamine => Carbamoyl phosphate. 2 ATP + L-Glutamine + HCO3- + H2O <=> 2 ADP + Orthophosphate + L-Glutamate + Carbamoyl phosphate (R00575, EC 6.3.5.5). Catalysed by carbamoyl-phosphate synthase large subunit: W5S_3989; carbamoyl-phosphate synthase small subunit: W5S_3990.
  2-Oxoglutaramate => 2-Oxoglutarate. 2-Oxoglutaramate + H2O <=> 2-Oxoglutarate + Ammonia (R00269, EC 3.5.1.3). Catalysed by omega-amidase: W5S_3595.
  L-Glutamine => D-Glucosamine 6-phosphate. L-Glutamine + D-Fructose 6-phosphate <=> L-Glutamate + D-Glucosamine 6-phosphate (R00768, EC 2.6.1.16). Catalysed by glutamine---fructose-6-phosphate transaminase (isomerizing): W5S_4750.
  L-Glutamine => 5-Phosphoribosylamine. 5-Phosphoribosylamine + Diphosphate + L-Glutamate <=> L-Glutamine + 5-Phospho-alpha-D-ribose 1-diphosphate + H2O (R01072, EC 2.4.2.14). Catalysed by amidophosphoribosyltransferase: W5S_1355.
  (S)-1-Pyrroline-5-carboxylate <=> L-Glutamate. (S)-1-Pyrroline-5-carboxylate + NAD+ + 2 H2O <=> L-Glutamate + NADH + H+ (R00707, EC 1.2.1.88). Catalysed by RHH-type transcriptional regulator, proline utilization regulon repressor / proline dehydrogenase / delta 1-pyrroline-5-carboxylate dehydrogenase: W5S_4372.
  (S)-1-Pyrroline-5-carboxylate <=> L-Glutamate. (S)-1-Pyrroline-5-carboxylate + NADP+ + 2 H2O <=> L-Glutamate + NADPH + H+ (R00708, EC 1.2.1.88). Catalysed by RHH-type transcriptional regulator, proline utilization regulon repressor / proline dehydrogenase / delta 1-pyrroline-5-carboxylate dehydrogenase: W5S_4372.
  L-Alanine <=> Pyruvate. L-Alanine + 2-Oxoglutarate <=> Pyruvate + L-Glutamate (R00258, EC 2.6.1.2). Catalysed by alanine-synthesizing transaminase: W5S_1375.
  2-Oxosuccinamate => Oxaloacetate. 2-Oxosuccinamate + H2O <=> Oxaloacetate + Ammonia (R00348, EC 3.5.1.3). Catalysed by omega-amidase: W5S_3595.
  L-Aspartate <=> Oxaloacetate. L-Aspartate + 2-Oxoglutarate <=> Oxaloacetate + L-Glutamate (R00355, EC 2.6.1.1). Catalysed by aspartate aminotransferase: W5S_2002.
  L-Aspartate => Oxaloacetate. L-Aspartate + H2O + Oxygen <=> Oxaloacetate + Ammonia + Hydrogen peroxide (R00357, EC 1.4.3.16). Catalysed by L-aspartate oxidase: W5S_1107.
  L-Aspartate => L-Asparagine. ATP + L-Aspartate + Ammonia <=> AMP + Diphosphate + L-Asparagine (R00483, EC 6.3.1.1). Catalysed by aspartate--ammonia ligase: W5S_4722.
  L-Asparagine => L-Aspartate. L-Asparagine + H2O <=> L-Aspartate + Ammonia (R00485, EC 3.5.1.1). Catalysed by L-asparaginase: W5S_3310, W5S_2206; L-asparaginase / beta-aspartyl-peptidase: W5S_4555.
  L-Aspartate => Fumarate. L-Aspartate <=> Fumarate + Ammonia (R00490, EC 4.3.1.1). Catalysed by aspartate ammonia-lyase: W5S_0506, W5S_0623.
  L-Aspartate <=> D-Aspartate (R00491, EC 5.1.1.13). Catalysed by aspartate racemase: W5S_1692, W5S_1717, W5S_2652.
  L-Aspartate <=> L-Asparagine. ATP + L-Aspartate + L-Glutamine + H2O <=> AMP + Diphosphate + L-Asparagine + L-Glutamate (R00578, EC 6.3.5.4). Catalysed by asparagine synthase (glutamine-hydrolysing): W5S_3123.
  L-Aspartate => N6-(1,2-Dicarboxyethyl)-AMP. GTP + IMP + L-Aspartate <=> GDP + Orthophosphate + N6-(1,2-Dicarboxyethyl)-AMP (R01135, EC 6.3.4.4). Catalysed by adenylosuccinate synthase: W5S_4060.
  N6-(1,2-Dicarboxyethyl)-AMP => Fumarate. N6-(1,2-Dicarboxyethyl)-AMP <=> Fumarate + AMP (R01083, EC 4.3.2.2). Catalysed by adenylosuccinate lyase: W5S_4346, W5S_2097.
  L-Aspartate => N-Carbamoyl-L-aspartate. Carbamoyl phosphate + L-Aspartate <=> Orthophosphate + N-Carbamoyl-L-aspartate (R01397, EC 2.1.3.2). Catalysed by aspartate carbamoyltransferase catalytic subunit: W5S_0433; aspartate carbamoyltransferase regulatory subunit: W5S_0432.
  L-Aspartate => N-(L-Arginino)succinate. ATP + L-Citrulline + L-Aspartate <=> AMP + Diphosphate + N-(L-Arginino)succinate (R01954, EC 6.3.4.5). Catalysed by argininosuccinate synthase: W5S_4608.
  N-(L-Arginino)succinate => Fumarate. N-(L-Arginino)succinate <=> Fumarate + L-Arginine (R01086, EC 4.3.2.1). Catalysed by argininosuccinate lyase: W5S_4418.

Compounds on the reference map, across all species
Ammonia; Pyruvate; L-Glutamate; 2-Oxoglutarate; Oxaloacetate; L-Alanine; Succinate; L-Aspartate; L-Glutamine; Fumarate; L-Asparagine; Citrate; Carbamoyl phosphate; Succinate semialdehyde; 4-Aminobutanoate; D-Glucosamine 6-phosphate; D-Aspartate; N-Carbamoyl-L-aspartate; 2-Oxoglutaramate; N-Acetyl-L-aspartate; 2-Oxosuccinamate; 5-Phosphoribosylamine; N-(L-Arginino)succinate; N6-(1,2-Dicarboxyethyl)-AMP; (S)-1-Pyrroline-5-carboxylate; N-Acetylaspartylglutamate; beta-Citryl-L-glutamate; N-Acetylaspartylglutamylglutamate

Related pathways
  Glycolysis / Gluconeogenesis; Citrate cycle (TCA cycle); Arginine biosynthesis; Purine metabolism; Pyrimidine metabolism; Glycine, serine and threonine metabolism; Monobactam biosynthesis; Lysine biosynthesis; Arginine and proline metabolism; Histidine metabolism; beta-Alanine metabolism; Cyanoamino acid metabolism; D-Amino acid metabolism; Glutathione metabolism; Amino sugar and nucleotide sugar metabolism; Pyruvate metabolism; Glyoxylate and dicarboxylate metabolism; Butanoate metabolism; C5-Branched dibasic acid metabolism; Nicotinate and nicotinamide metabolism; Pantothenate and CoA biosynthesis; Porphyrin metabolism; Nitrogen metabolism
